Transport, periplasmatic in Acinetobacter baumannii Canada BC1 (part 2 of 2)
Subsystem of AGORA2 Acinetobacter baumannii Canada BC1, a genome-scale metabolic model of Acinetobacter baumannii Canada BC1, version 2.01. It holds 301 reactions.

reaction | equation | compartment | EC | gene rule | PMID
GLYTYRabcpp: Glycyl-L-tyrosine transport via ABC system, periplasmatic | ATP [cytosol] + Glycyl-L-tyrosine [periplasm] + H2O [cytosol] => ADP [cytosol] + Glycyl-L-tyrosine [cytosol] + H+ [cytosol] + phosphate [cytosol] | several | - | - | -
GLYtex: Glycine diffusion extracellular to periplasm | Glycine [extracellular space] <=> Glycine [periplasm] | several | - | - | -
GLYt2rpp: Glycine Reversible Transport via Proton Symport, periplasmatic | Glycine [periplasm] + H+ [periplasm] <=> Glycine [cytosol] + H+ [cytosol] | several | - | - | -
H2Otex: Water diffusion extracellular to periplasm | H2O [extracellular space] <=> H2O [periplasm] | several | - | - | -
H2Otpp: H2O Transport via Diffusion, periplasmatic | H2O [periplasm] <=> H2O [cytosol] | several | - | - | -
HC00319tex: Malonate diffusion extracellular to periplasm | Malonate [extracellular space] <=> Malonate [periplasm] | several | - | - | -
MALNtpp: Transport of malonate [extraorganism-cytosol](secondary symport), periplasmatic | Malonate [periplasm] + Sodium [periplasm] <=> Malonate [cytosol] + Sodium [cytosol] | several | - | - | -
HDCAtex: Hexadecanoate (n-C16:0) diffusion extracellular to periplasm | Hexadecanoate (n-C16:0) [extracellular space] <=> Hexadecanoate (n-C16:0) [periplasm] | several | - | - | -
HDCAt2pp: Hexadecanoate transport via proton symport, periplasmatic | H+ [periplasm] + Hexadecanoate (n-C16:0) [periplasm] => H+ [cytosol] + Hexadecanoate (n-C16:0) [cytosol] | several | - | - | -
HEXStex: hexanesulfonate diffusion extracellular to periplasm | hexanesulfonate [extracellular space] <=> hexanesulfonate [periplasm] | several | - | - | -
HEXSabcpp: hexanesulfonate transport via ABC system, periplasmatic | ATP [cytosol] + H2O [cytosol] + hexanesulfonate [periplasm] => ADP [cytosol] + H+ [cytosol] + hexanesulfonate [cytosol] + phosphate [cytosol] | several | - | - | -
HG2abcpp: Mercury (Hg+2) ABC transporter, periplasmatic | ATP [cytosol] + H2O [cytosol] + Hg2+ [cytosol] => ADP [cytosol] + H+ [cytosol] + Hg2+ [periplasm] + phosphate [cytosol] | several | - | - | -
HG2tex: Hg2+ diffusion extracellular to periplasm | Hg2+ [extracellular space] <=> Hg2+ [periplasm] | several | - | - | -
HIS_Ltex: L-histidine diffusion extracellular to periplasm | L-histidine [extracellular space] <=> L-histidine [periplasm] | several | - | - | -
HISCAT1pp: Transport of L-Histidine by Y+ Transporter, periplasmatic | L-histidine [cytosol] <=> L-histidine [periplasm] | several | - | - | -
HISabcpp: L-histidine transport via ABC system, periplasmatic | ATP [cytosol] + H2O [cytosol] + L-histidine [periplasm] => ADP [cytosol] + H+ [cytosol] + L-histidine [cytosol] + phosphate [cytosol] | several | 3.6.3.21 | - | -
HISt2pp: L histidine transport in via proton symport, periplasmatic | H+ [periplasm] + L-histidine [periplasm] => H+ [cytosol] + L-histidine [cytosol] | several | - | - | -
HXANtex: Hypoxanthine diffusion extracellular to periplasm | Hypoxanthine [extracellular space] <=> Hypoxanthine [periplasm] | several | - | - | -
HYXNtpp: Hypoxanthine Transport, periplasmatic | Hypoxanthine [periplasm] <=> Hypoxanthine [cytosol] | several | - | - | -
Htex: proton diffusion extracellular to periplasm | H+ [extracellular space] <=> H+ [periplasm] | several | - | - | -
ILE_Ltex: L-isoleucine diffusion extracellular to periplasm | L-isoleucine [extracellular space] <=> L-isoleucine [periplasm] | several | - | - | -
ILEt2rpp: L-isoleucine reversible transport via proton symport, periplasmatic | H+ [periplasm] + L-isoleucine [periplasm] <=> H+ [cytosol] + L-isoleucine [cytosol] | several | - | - | -
ISETACtex: Isethionic acid diffusion extracellular to periplasm | Isethionic acid [extracellular space] <=> Isethionic acid [periplasm] | several | - | - | -
ISETACabcpp: isethionate transport via ABC system, periplasmatic | ATP [cytosol] + H2O [cytosol] + Isethionic acid [periplasm] => ADP [cytosol] + H+ [cytosol] + Isethionic acid [cytosol] + phosphate [cytosol] | several | - | - | -
LAC_Dtex: D-lactate diffusion extracellular to periplasm | D-lactate [extracellular space] <=> D-lactate [periplasm] | several | - | - | -
D_LACt2pp: D-Lactate Transport via Proton Symport, periplasmatic | H+ [periplasm] + D-lactate [periplasm] <=> H+ [cytosol] + D-lactate [cytosol] | several | - | - | -
LAC_Ltex: L-lactate diffusion extracellular to periplasm | L-lactate [extracellular space] <=> L-lactate [periplasm] | several | - | - | -
L_LACt2rpp: L-Lactate Reversible Transport via Proton Symport, periplasmatic | H+ [periplasm] + L-lactate [periplasm] <=> H+ [cytosol] + L-lactate [cytosol] | several | - | - | -
LCYSTtex: L-cysteate(1-) diffusion extracellular to periplasm | L-cysteate(1-) [extracellular space] <=> L-cysteate(1-) [periplasm] | several | - | - | -
LCYSTabcpp: L-cysteate transport via ABC system, periplasmatic | L-cysteate(1-) [periplasm] + ATP [cytosol] + H2O [cytosol] => L-cysteate(1-) [cytosol] + ADP [cytosol] + H+ [cytosol] + phosphate [cytosol] | several | - | - | -
LEU_Ltex: L-leucine diffusion extracellular to periplasm | L-leucine [extracellular space] <=> L-leucine [periplasm] | several | - | - | -
LEUt2rpp: L-leucine reversible transport via proton symport, periplasmatic | H+ [periplasm] + L-leucine [periplasm] <=> H+ [cytosol] + L-leucine [cytosol] | several | - | - | -
LYS_Ltex: L-lysine diffusion extracellular to periplasm | L-lysine [extracellular space] <=> L-lysine [periplasm] | several | - | - | -
LYSt3pp: L-lysine transport out via proton antiport (cytoplasm to extracellular), periplasmatic | H+ [periplasm] + L-lysine [cytosol] => H+ [cytosol] + L-lysine [periplasm] | several | - | - | -
MALTtex: Maltose diffusion extracellular to periplasm | Maltose [extracellular space] <=> Maltose [periplasm] | several | - | - | -
MALTptspp: maltose transport via PEP:Pyr PTS, periplasmatic | Maltose [periplasm] + Phosphoenolpyruvate [cytosol] => Maltose 6-phosphate [cytosol] + Pyruvate [cytosol] | several | - | - | -
MAL_Ltex: (S)-malate(2-) diffusion extracellular to periplasm | L-malate [extracellular space] <=> L-malate [periplasm] | several | - | - | -
MALt2_2pp: Malate transport via proton symport (2 H), periplasmatic | 2 H+ [periplasm] + L-malate [periplasm] => 2 H+ [cytosol] + L-malate [cytosol] | several | - | - | -
MALt2rpp: L-malate reversible transport via proton symport, periplasmatic | H+ [periplasm] + L-malate [periplasm] <=> H+ [cytosol] + L-malate [cytosol] | several | - | - | -
MANtex: D-Mannose diffusion extracellular to periplasm | D-Mannose [extracellular space] <=> D-Mannose [periplasm] | several | - | - | -
MANptspp: D-mannose transport via PEP:Pyr PTS, periplasmatic | D-Mannose [periplasm] + Phosphoenolpyruvate [cytosol] => D-Mannose 6-phosphate [cytosol] + Pyruvate [cytosol] | several | - | - | -
MEOHtex: methanol diffusion extracellular to periplasm | methanol [extracellular space] <=> methanol [periplasm] | several | - | - | -
MEOHt2pp: Methanol Diffusion, periplasmatic | methanol [periplasm] <=> methanol [cytosol] | several | - | - | -
METALAtex: L-methionyl-L-alanine diffusion extracellular to periplasm | L-methionyl-L-alanine [extracellular space] <=> L-methionyl-L-alanine [periplasm] | several | - | - | -
METALAabcpp: L-methionyl-L-alanine transport via ABC system, periplasmatic | ATP [cytosol] + H2O [cytosol] + L-methionyl-L-alanine [periplasm] => ADP [cytosol] + H+ [cytosol] + L-methionyl-L-alanine [cytosol] + phosphate [cytosol] | several | - | - | -
METSOX_R_Ltex: L-methionine-R-sulfoxide diffusion extracellular to periplasm | L-methionine-R-sulfoxide [extracellular space] <=> L-methionine-R-sulfoxide [periplasm] | several | - | - | -
METSOX2abcpp: L-methionine R-oxide transport via ABC system, periplasmatic | ATP [cytosol] + H2O [cytosol] + L-methionine-R-sulfoxide [periplasm] => ADP [cytosol] + H+ [cytosol] + L-methionine-R-sulfoxide [cytosol] + phosphate [cytosol] | several | - | - | -
METSOX_S_Ltex: L-Methionine Sulfoxide diffusion extracellular to periplasm | L-Methionine Sulfoxide [extracellular space] <=> L-Methionine Sulfoxide [periplasm] | several | - | - | -
METSOX1abcpp: L-methionine S-oxide transport via ABC system, periplasmatic | ATP [cytosol] + H2O [cytosol] + L-Methionine Sulfoxide [periplasm] => ADP [cytosol] + H+ [cytosol] + L-Methionine Sulfoxide [cytosol] + phosphate [cytosol] | several | - | - | -
MET_Dtex: D-Methionine diffusion extracellular to periplasm | D-Methionine [extracellular space] <=> D-Methionine [periplasm] | several | - | - | -
METDabcpp: D-methionine transport via ABC system, periplasmatic | ATP [cytosol] + H2O [cytosol] + D-Methionine [periplasm] => ADP [cytosol] + H+ [cytosol] + D-Methionine [cytosol] + phosphate [cytosol] | several | - | - | -
MET_Ltex: L-methionine diffusion extracellular to periplasm | L-methionine [extracellular space] <=> L-methionine [periplasm] | several | - | - | -
METabcpp: L-methionine transport via ABC system, periplasmatic | ATP [cytosol] + H2O [cytosol] + L-methionine [periplasm] => ADP [cytosol] + H+ [cytosol] + L-methionine [cytosol] + phosphate [cytosol] | several | - | - | -
MG2tex: magnesium diffusion extracellular to periplasm | magnesium [extracellular space] <=> magnesium [periplasm] | several | - | - | -
MG2abcpp: magnesium transport via ABC system, periplasmatic | ATP [cytosol] + H2O [cytosol] + magnesium [periplasm] => ADP [cytosol] + H+ [cytosol] + magnesium [cytosol] + phosphate [cytosol] | several | - | - | -
MGt5pp: magnesium transport in/out via permease (no H+), periplasmatic | magnesium [cytosol] <=> magnesium [periplasm] | several | - | - | -
MK8tpp: Menaquinone Secretion/ Uptake (Menaquinone 8), periplasmatic | Menaquinone 8 [cytosol] <=> Menaquinone 8 [periplasm] | several | - | - | -
MQN8tex: Menaquinone 8 diffusion extracellular to periplasm | Menaquinone 8 [extracellular space] <=> Menaquinone 8 [periplasm] | several | - | - | -
MN2tex: Mn2+ diffusion extracellular to periplasm | Mn2+ [extracellular space] <=> Mn2+ [periplasm] | several | - | - | -
MNt2pp: manganese transport in via proton symport, periplasmatic | H+ [periplasm] + Mn2+ [periplasm] => H+ [cytosol] + Mn2+ [cytosol] | several | - | - | -
MNLtex: D-Mannitol diffusion extracellular to periplasm | D-Mannitol [extracellular space] <=> D-Mannitol [periplasm] | several | - | - | -
MNLptspp: mannitol transport via PEP:Pyr PTS, periplasmatic | D-Mannitol [periplasm] + Phosphoenolpyruvate [cytosol] => D-Mannitol 1-phosphate [cytosol] + Pyruvate [cytosol] | several | - | - | -
MOPStex: 3-(n-Morpholino)Propanesulfonic Acid diffusion extracellular to periplasm | 3-(n-Morpholino)Propanesulfonic Acid [extracellular space] <=> 3-(n-Morpholino)Propanesulfonic Acid [periplasm] | several | - | - | -
MOPSabcpp: MOPS transport via ABC system, periplasmatic | ATP [cytosol] + H2O [cytosol] + 3-(n-Morpholino)Propanesulfonic Acid [periplasm] => ADP [cytosol] + H+ [cytosol] + 3-(n-Morpholino)Propanesulfonic Acid [cytosol] + phosphate [cytosol] | several | - | - | -
MSO3tex: methanesulfonate diffusion extracellular to periplasm | methanesulfonate [extracellular space] <=> methanesulfonate [periplasm] | several | - | - | -
MSO3abcpp: methanesulfonate transport via ABC system (periplasm), periplasmatic | ATP [cytosol] + H2O [cytosol] + methanesulfonate [periplasm] => ADP [cytosol] + H+ [cytosol] + methanesulfonate [cytosol] + phosphate [cytosol] | several | - | - | -
NA1tex: Sodium diffusion extracellular to periplasm | Sodium [extracellular space] <=> Sodium [periplasm] | several | - | - | -
NACtex: Nicotinate diffusion extracellular to periplasm | Nicotinate [extracellular space] <=> Nicotinate [periplasm] | several | - | - | -
NACUPpp: Uptake of Nicotinic Acid , periplasmatic | Nicotinate [periplasm] => Nicotinate [cytosol] | several | - | - | -
NCHLPHNCLtex: Nitrosochloramphenicol diffusion extracellular to periplasm | Nitrosochloramphenicol [extracellular space] <=> Nitrosochloramphenicol [periplasm] | several | - | - | -
tNCAPpp: Nitrosochloramphenicol transport, reversible, hypothetical reaction, periplasmatic | Nitrosochloramphenicol [periplasm] <=> Nitrosochloramphenicol [cytosol] | several | - | - | -
NH4tbpp: Transport of Ammonium ion, periplasmatic | Ammonium [periplasm] <=> Ammonium [cytosol] | several | - | - | -
NH4tex: Ammonium diffusion extracellular to periplasm | Ammonium [extracellular space] <=> Ammonium [periplasm] | several | - | - | -
NO2tex: Nitrite diffusion extracellular to periplasm | Nitrite [extracellular space] <=> Nitrite [periplasm] | several | - | - | -
NO3tex: Nitrate diffusion extracellular to periplasm | Nitrate [extracellular space] <=> Nitrate [periplasm] | several | - | - | -
NO3abcpp: nitrate transport via ABC system, periplasmatic | ATP [cytosol] + H2O [cytosol] + Nitrate [periplasm] => ADP [cytosol] + H+ [cytosol] + Nitrate [cytosol] + phosphate [cytosol] | several | 3.6.3.26 | - | -
NO3t2pp: nitrate transport in via proton symport, periplasmatic | H+ [periplasm] + Nitrate [periplasm] => H+ [cytosol] + Nitrate [cytosol] | several | - | - | -
NZPtex: Nitrazepam, Benzalin, Neozepam diffusion extracellular to periplasm | Nitrazepam, Benzalin, Neozepam [extracellular space] <=> Nitrazepam, Benzalin, Neozepam [periplasm] | several | - | - | -
tNZPpp: Nitrazepam transport, reversible, hypothetical reaction, periplasmatic | Nitrazepam, Benzalin, Neozepam [periplasm] <=> Nitrazepam, Benzalin, Neozepam [cytosol] | several | - | - | -
O2t5ipp: O2 transport in via diffusion, periplasmatic | O2 [periplasm] => O2 [cytosol] | several | - | - | -
O2tex: O2 diffusion extracellular to periplasm | O2 [extracellular space] <=> O2 [periplasm] | several | - | - | -
OCDCAtex: octadecanoate (n-C18:0) diffusion extracellular to periplasm | octadecanoate (n-C18:0) [extracellular space] <=> octadecanoate (n-C18:0) [periplasm] | several | - | - | -
OCDCAt2pp: Octadecanoate transport via proton symport, periplasmatic | H+ [periplasm] + octadecanoate (n-C18:0) [periplasm] => H+ [cytosol] + octadecanoate (n-C18:0) [cytosol] | several | - | - | -
OXAtepp: Oxalate secretion by diffusion, periplasmatic | oxalate(2-) [cytosol] => oxalate(2-) [periplasm] | several | - | - | -
OXAtex: oxalate(2-) diffusion extracellular to periplasm | oxalate(2-) [extracellular space] <=> oxalate(2-) [periplasm] | several | - | - | -
PACtex: phenylacetate diffusion extracellular to periplasm | phenylacetate [extracellular space] <=> phenylacetate [periplasm] | several | - | - | -
PACt2rpp: phenylacetate transport in via proton symporter, periplasmatic | H+ [periplasm] + phenylacetate [periplasm] <=> H+ [cytosol] + phenylacetate [cytosol] | several | - | - | -
PBtex: Lead diffusion extracellular to periplasm | Lead [extracellular space] <=> Lead [periplasm] | several | - | - | -
PBtpp: Lead (Pb+2) ABC transporter, periplasmatic | ATP [cytosol] + H2O [cytosol] + Lead [cytosol] => ADP [cytosol] + H+ [cytosol] + Lead [periplasm] + phosphate [cytosol] | several | - | - | -
PHEMEtex: Protoheme diffusion extracellular to periplasm | Protoheme [extracellular space] <=> Protoheme [periplasm] | several | - | - | -
HEMEtipp: Heme transport via ABC system, periplasmatic | ATP [cytosol] + H2O [cytosol] + Protoheme [periplasm] => ADP [cytosol] + H+ [cytosol] + Protoheme [cytosol] + phosphate [cytosol] | several | - | - | -
PHE_Ltex: L-phenylalanine diffusion extracellular to periplasm | L-phenylalanine [extracellular space] <=> L-phenylalanine [periplasm] | several | - | - | -
PHEt2pp: L-phenylalanine transport via proton symport, periplasmatic | H+ [periplasm] + L-phenylalanine [periplasm] => H+ [cytosol] + L-phenylalanine [cytosol] | several | - | - | -
PHEtecpp: Transport of L-Phenylalanine  via Diffusion, periplasmatic | L-phenylalanine [periplasm] <=> L-phenylalanine [cytosol] | several | - | - | -
PHPYRtex: keto-phenylpyruvate diffusion extracellular to periplasm | keto-phenylpyruvate [extracellular space] <=> keto-phenylpyruvate [periplasm] | several | - | - | -
PHPYRt2rpp: Phenylpyruvate transport in via proton symport reversible, periplasmatic | H+ [periplasm] + keto-phenylpyruvate [periplasm] <=> H+ [cytosol] + keto-phenylpyruvate [cytosol] | several | - | - | -
PIMEtex: Pimelate diffusion extracellular to periplasm | Pimelate [extracellular space] <=> Pimelate [periplasm] | several | - | - | -
PIMEtrpp: pimelate transport via diffusion, reversible, periplasmatic | Pimelate [periplasm] <=> Pimelate [cytosol] | several | - | - | -
PIabcpp: phosphate transport via ABC system, periplasmatic | ATP [cytosol] + H2O [cytosol] + phosphate [periplasm] => ADP [cytosol] + H+ [cytosol] + 2 phosphate [cytosol] | several | - | - | -
PIt6bipp: PIt6b irreversible, periplasmatic | H+ [periplasm] + phosphate [periplasm] => H+ [cytosol] + phosphate [cytosol] | several | - | - | -
PIt7irpp: PIt7ir, periplasmatic | 3 Sodium [periplasm] + phosphate [periplasm] => 3 Sodium [cytosol] + phosphate [cytosol] | several | - | - | -
PItex: hydrogenphosphate diffusion extracellular to periplasm | phosphate [extracellular space] <=> phosphate [periplasm] | several | - | - | -
PNTO_Rtex: (R)-Pantothenate diffusion extracellular to periplasm | (R)-Pantothenate [extracellular space] <=> (R)-Pantothenate [periplasm] | several | - | - | -
PNTOt4pp: Pantothenate sodium symporter, periplasmatic | Sodium [periplasm] + (R)-Pantothenate [periplasm] => Sodium [cytosol] + (R)-Pantothenate [cytosol] | several | - | - | -
PPIt2epp: Diphosphate export via proton symport, periplasmatic | H+ [cytosol] + Diphosphate [cytosol] => H+ [periplasm] + Diphosphate [periplasm] | several | - | - | -
PPItex: Diphosphate diffusion extracellular to periplasm | Diphosphate [extracellular space] <=> Diphosphate [periplasm] | several | - | - | -
PRO_Ltex: L-proline diffusion extracellular to periplasm | L-proline [extracellular space] <=> L-proline [periplasm] | several | - | - | -
PROPAT4tepp: Transport of Proline via Pat4, periplasmatic | L-proline [periplasm] <=> L-proline [cytosol] | several | - | - | -
PROabcpp: L-proline transport via ABC system, periplasmatic | ATP [cytosol] + H2O [cytosol] + L-proline [periplasm] => ADP [cytosol] + H+ [cytosol] + phosphate [cytosol] + L-proline [cytosol] | several | - | - | -
PROt2pp: L proline transport in via proton symport, periplasmatic | H+ [periplasm] + L-proline [periplasm] => H+ [cytosol] + L-proline [cytosol] | several | - | - | -
PROt4pp: Na+/Proline-L Symporter, periplasmatic | Sodium [periplasm] + L-proline [periplasm] => Sodium [cytosol] + L-proline [cytosol] | several | - | - | -
RIBFLVtex: Riboflavin diffusion extracellular to periplasm | Riboflavin [extracellular space] <=> Riboflavin [periplasm] | several | - | - | -
RIBFLVt2rpp: riboflavin transport in via proton symport reversible, periplasmatic | H+ [periplasm] + Riboflavin [periplasm] <=> H+ [cytosol] + Riboflavin [cytosol] | several | - | - | -
SALCNtex: Salicin diffusion extracellular to periplasm | Salicin [extracellular space] <=> Salicin [periplasm] | several | - | - | -
SALCptspp: salicin transport via PEP:Pyr PTS, periplasmatic | Phosphoenolpyruvate [cytosol] + Salicin [periplasm] => Pyruvate [cytosol] + Salicin 6-phosphate [cytosol] | several | - | - | -
SBT_Dtex: D-glucitol diffusion extracellular to periplasm | D-glucitol [extracellular space] <=> D-glucitol [periplasm] | several | - | - | -
SBTptspp: D sorbitol transport via PEPPyr PTS, periplasmatic | Phosphoenolpyruvate [cytosol] + D-glucitol [periplasm] => Pyruvate [cytosol] + D-Sorbitol 6-phosphate [cytosol] | several | - | - | -
SER_Dtex: D-serine diffusion extracellular to periplasm | D-serine [extracellular space] <=> D-serine [periplasm] | several | - | - | -
DSERt2rpp: d_Serine transport via proton symport, periplasmatic | H+ [periplasm] + D-serine [periplasm] <=> H+ [cytosol] + D-serine [cytosol] | several | - | - | -
SER_Ltex: L-serine diffusion extracellular to periplasm | L-serine [extracellular space] <=> L-serine [periplasm] | several | - | - | -
SERt2rpp: L-serine reversible transport via proton symport, periplasmatic | H+ [periplasm] + L-serine [periplasm] <=> H+ [cytosol] + L-serine [cytosol] | several | - | - | -
SO4tex: sulfate diffusion extracellular to periplasm | sulfate [extracellular space] <=> sulfate [periplasm] | several | - | - | -
SO4t2pp: sulfate transport in via proton symport, periplasmatic | H+ [periplasm] + sulfate [periplasm] <=> H+ [cytosol] + sulfate [cytosol] | several | - | - | -
SULabcpp: sulfate transport via ABC system, periplasmatic | ATP [cytosol] + H2O [cytosol] + sulfate [periplasm] => ADP [cytosol] + H+ [cytosol] + phosphate [cytosol] + sulfate [cytosol] | several | 3.6.3.25 | - | -
SPMDtex: Spermidine diffusion extracellular to periplasm | Spermidine [extracellular space] <=> Spermidine [periplasm] | several | - | - | -
SPMDabcpp: spermidine transport via ABC system, periplasmatic | ATP [cytosol] + H2O [cytosol] + Spermidine [periplasm] => ADP [cytosol] + H+ [cytosol] + phosphate [cytosol] + Spermidine [cytosol] | several | 3.6.3.31 | - | -
SUCCtex: Succinate diffusion extracellular to periplasm | Succinate [extracellular space] <=> Succinate [periplasm] | several | - | - | -
SUCCt2_2pp: succinate transport via proton symport (2 H), periplasmatic | 2 H+ [periplasm] + Succinate [periplasm] => 2 H+ [cytosol] + Succinate [cytosol] | several | - | - | -
SUCCtpp: Succinate transport via diffusion, periplasmatic | Succinate [cytosol] <=> Succinate [periplasm] | several | - | - | -
SUCRtex: Sucrose diffusion extracellular to periplasm | Sucrose [extracellular space] <=> Sucrose [periplasm] | several | - | - | -
SUCptspp: sucrose transport via PEP:Pyr PTS, periplasmatic | Phosphoenolpyruvate [cytosol] + Sucrose [periplasm] => Pyruvate [cytosol] + Sucrose 6-phosphate [cytosol] | several | - | - | -
SULFACtex: sulfoacetate diffusion extracellular to periplasm | sulfoacetate [extracellular space] <=> sulfoacetate [periplasm] | several | - | - | -
SULFACabcpp: sulfoacetate transport via ABC system, periplasmatic | ATP [cytosol] + H2O [cytosol] + sulfoacetate [periplasm] => ADP [cytosol] + H+ [cytosol] + phosphate [cytosol] + sulfoacetate [cytosol] | several | - | - | -
TAURtex: Taurine diffusion extracellular to periplasm | Taurine [extracellular space] <=> Taurine [periplasm] | several | - | - | -
TAURabcpp: taurine transport via ABC system, periplasmatic | ATP [cytosol] + H2O [cytosol] + Taurine [periplasm] => ADP [cytosol] + H+ [cytosol] + phosphate [cytosol] + Taurine [cytosol] | several | 3.6.3.36 | - | -
THMtex: Thiamin diffusion extracellular to periplasm | Thiamin [extracellular space] <=> Thiamin [periplasm] | several | - | - | -
THMt3pp: Thiamine Transport in via Proton Antiport, periplasmatic | H+ [cytosol] + Thiamin [periplasm] <=> H+ [periplasm] + Thiamin [cytosol] | several | - | - | -
TREtex: Trehalose diffusion extracellular to periplasm | Trehalose [extracellular space] <=> Trehalose [periplasm] | several | - | - | -
TREptspp: trehalose transport via PEP:Pyr PTS, periplasmatic | Phosphoenolpyruvate [cytosol] + Trehalose [periplasm] => Pyruvate [cytosol] + alpha,alpha-Trehalose 6-phosphate [cytosol] | several | 2.7.1.69 | - | -
TRP_Ltex: L-tryptophan diffusion extracellular to periplasm | L-tryptophan [extracellular space] <=> L-tryptophan [periplasm] | several | - | - | -
TRPt2rpp: L-tryptophan reversible transport via proton symport, periplasmatic | H+ [periplasm] + L-tryptophan [periplasm] <=> H+ [cytosol] + L-tryptophan [cytosol] | several | - | - | -
TSULtex: thiosulfate(2-) diffusion extracellular to periplasm | thiosulfate(2-) [extracellular space] <=> thiosulfate(2-) [periplasm] | several | - | - | -
TSULabcpp: thiosulfate transport via ABC system, periplasmatic | ATP [cytosol] + H2O [cytosol] + thiosulfate(2-) [periplasm] => ADP [cytosol] + H+ [cytosol] + phosphate [cytosol] + thiosulfate(2-) [cytosol] | several | 3.6.3.25 | - | -
TTDCAtex: tetradecanoate (n-C14:0) diffusion extracellular to periplasm | tetradecanoate (n-C14:0) [extracellular space] <=> tetradecanoate (n-C14:0) [periplasm] | several | - | - | -
TTDCAt2pp: Tetradecanoate transport via proton symport, periplasmatic | H+ [periplasm] + tetradecanoate (n-C14:0) [periplasm] => H+ [cytosol] + tetradecanoate (n-C14:0) [cytosol] | several | - | - | -
TYR_Ltex: L-tyrosine diffusion extracellular to periplasm | L-tyrosine [extracellular space] <=> L-tyrosine [periplasm] | several | - | - | -
TYRt2rpp: L-tyrosine reversible transport via proton symport, periplasmatic | H+ [periplasm] + L-tyrosine [periplasm] <=> H+ [cytosol] + L-tyrosine [cytosol] | several | - | - | -
URAtex: uracil diffusion extracellular to periplasm | uracil [extracellular space] <=> uracil [periplasm] | several | - | - | -
URAt2pp: uracil transport in via proton symport, periplasmatic | H+ [periplasm] + uracil [periplasm] => H+ [cytosol] + uracil [cytosol] | several | - | - | -
VAL_Ltex: L-valine diffusion extracellular to periplasm | L-valine [extracellular space] <=> L-valine [periplasm] | several | - | - | -
VALt2rpp: L-valine reversible transport via proton symport, periplasmatic | H+ [periplasm] + L-valine [periplasm] <=> H+ [cytosol] + L-valine [cytosol] | several | - | - | -
XANtex: Xanthine diffusion extracellular to periplasm | Xanthine [extracellular space] <=> Xanthine [periplasm] | several | - | - | -
XANt2pp: xanthine transport in via proton symport, periplasmatic | H+ [periplasm] + Xanthine [periplasm] => H+ [cytosol] + Xanthine [cytosol] | several | - | - | -